Organism: Saccharomyces cerevisiae S288C
Source: YMDB

Proteins
Probable 1-acyl-sn-glycerol-3-phosphate acyltransferase (SLC1, YDL052C, P33333); Glycerol-3-phosphate O-acyltransferase 1 (GPT1, YBL011W, P32784); Glycerol-3-phosphate O-acyltransferase 2 (GPT2, YKR067W, P36148); Lysophospholipid acyltransferase (ALE1, YOR175C, Q08548); CDP-diacylglycerol--glycerol-3-phosphate 3-phosphatidyltransferase (PGS1, YCL004W, P25578); Phosphatidate cytidylyltransferase (CDS1, YBR029C, P38221); Cardiolipin synthase (CRD1, YDL142C, Q07560); Lipase 5 (TGL5, YOR081C, Q12043); Lipase 4 (TGL4, YKR089C, P36165); Phosphatidylglycerophosphatase GEP4, mitochondrial (GEP4, YHR100C, P38812); Taz1p (N1NWI7); Cld1p (N1P9W4); Mitochondrial distribution and morphology protein 35 (MDM35, YKL053C-A, O60200); Mitochondrial distribution and morphology protein 10 (MDM10, YAL010C, P18409); Maintenance of mitochondrial morphology protein 1 (MMM1, YLL006W, P41800); Mitochondrial distribution and morphology protein 34 (MDM34, YGL219C, P53083); Phosphatidate cytidylyltransferase, mitochondrial (TAM41, YGR046W, P53230); Protein UPS1, mitochondrial (UPS1, YLR193C, Q05776); Lysophosphatidic acid:oleoyl-CoA acyltransferase 1 (LOA1, YPR139C, Q06508); Mitochondrial distribution and morphology protein 12 (MDM12, YOL009C, Q92328)

Metabolites
Coenzyme A; Glycerol 3-phosphate; Pyrophosphate; LPA(16:0/0:0); Cytidine triphosphate; Palmityl-CoA; Dihydroxyacetone phosphate; Cytidine monophosphate; NADPH; NADP; hexadec-2-enoyl-CoA; palmitoyl-CoA; hydron; water; phosphate; PA(16:0/16:1(9Z)); CL(14:1(11Z)/16:0/20:1(11Z)/20:1(11Z)); 1-MLCL(0:0/16:0/16:0/16:0); 2-MLCL(16:0/16:0/16:0/0:0); CDP-DG(14:1(11Z)/16:0); CDP-DG(20:1(11Z)/20:1(11Z)); PA(14:1(11Z)/16:0); PGP(14:1(11Z)/16:0); PG(14:1(11Z)/16:0); Glycerone phosphate

Reactions of these enzymes among the pathway's metabolites
1. PA(14:1(11Z)/16:0) + Hydrogen Ion + Cytidine triphosphate => Pyrophosphate + CDP-DG(14:1(11Z)/16:0); enzyme: Phosphatidate cytidylyltransferase (CDS1), Phosphatidate cytidylyltransferase, mitochondrial (TAM41)
2. CDP-DG(14:1(11Z)/16:0) + Glycerol 3-phosphate => PGP(14:1(11Z)/16:0) + Hydrogen Ion + Cytidine monophosphate; enzyme: CDP-diacylglycerol--glycerol-3-phosphate 3-phosphatidyltransferase (PGS1)
3. PGP(14:1(11Z)/16:0) + Water => Phosphate + PG(14:1(11Z)/16:0); enzyme: Phosphatidylglycerophosphatase GEP4, mitochondrial (GEP4)
4. PG(14:1(11Z)/16:0) + CDP-DG(20:1(11Z)/20:1(11Z)) => Cytidine monophosphate + Hydrogen Ion + CL(14:1(11Z)/16:0/20:1(11Z)/20:1(11Z)); enzyme: Cardiolipin synthase (CRD1)
5. CL(14:1(11Z)/16:0/20:1(11Z)/20:1(11Z)) => 1-MLCL(0:0/16:0/16:0/16:0); enzyme: Cld1p (N1P9W4)
6. 2-MLCL(16:0/16:0/16:0/0:0) => CL(14:1(11Z)/16:0/20:1(11Z)/20:1(11Z)); enzyme: Taz1p (N1NWI7)

Pathway: Cardiolipin Biosynthesis CL(14:1(11Z)/16:0/20:1(11Z)/20:1(11Z)) (PW010049)